Pentose and glucuronate interconversions in Fusobacterium varium
Subsystem of 856.21 (emmamglass/PATHGENN), a genome-scale metabolic model of Fusobacterium varium. It holds 8 reactions and 10 genes.
The model file names no subsystems; reactions are grouped by the subsystem or pathway that their identifiers have in BiGG, VMH, KEGG or MetaCyc, so a group may be only a fragment of its pathway.
The model names genes by KEGG entries, such as fva:FV113G1_28550. These are probably homologs, not this organism's own genes.

reaction | equation | compartment | EC | gene rule | PMID
rxn03043_c: 5-Dehydro-4-deoxy-D-glucuronate ketol-isomerase | 5-Dehydro-4-deoxy-D-glucuronate <-> 2,5-Diketo-3-deoxy-D-gluconate | cytosol | 5.3.1.17 | fva:FV113G1_28550 | -
rxn01124_c: 2-Dehydro-3-deoxy-D-gluconate:NAD+ 5-oxidoreductase | NAD + 2-keto-3-deoxygluconate <-> 2,5-Diketo-3-deoxy-D-gluconate + NADH + H+ | cytosol | 1.1.1.125, 1.1.1.127 | fva:FV113G1_28540 | -
rxn01122_c: D-Altronate Hydro-Lyase (2-Dehydro-3-Deoxy-D-Gluconate-Forming) | D-Altronate -> 2-keto-3-deoxygluconate + H2O | cytosol | 4.2.1.7 | ful:C4N20_05185 or fva:FV113G1_02210 | -
rxn33862_c: Ribulose Phosphate 3 Epimerase | L-ribulose-5-phosphate <-> L-Xylulose 5-phosphate | cytosol | 5.-.-.-, 5.1.3.1, 5.1.3.22 | anr:Ana3638_06840 or sia:M1425_2327 | -
rxn01390_c: Atp:L-Xylulose 1-Phosphotransferase | L-Lyxulose + ATP <-> L-Xylulose 1-phosphate + ADP + H+ | cytosol | 2.7.1.5 | lua:D4A81_01685 | -
rxn38117_c: GALU | UTP + Glucose-1-phosphate <-> PPi + UDP-glucose | cytosol | 2.7.7.9 | fva:FV113G1_24450 | -
rxn01306_c: 2-Dehydro-3-Deoxy-D-Pentonate Glycolaldehyde-Lyase (Pyruvate-Forming) | 2-Dehydro-3-deoxy-D-xylonate <-> Pyruvate + Glycolaldehyde | cytosol | 4.1.2.28 | lrs:PX52LOC_00995 | -
rxn01857_c: D-Altronate:NAD+ 3-oxidoreductase | NAD + D-Altronate <-> D-Tagaturonate + NADH + H+ | cytosol | 1.1.1.58 | sbu:SpiBuddy_3010 | -